Glycolysis / Gluconeogenesis in Halanaerobium sp. (strain sapolanicus)
Subsystem of Path2Models BMID000000141794, a genome-scale metabolic model of Halanaerobium sp. (strain sapolanicus). It holds 43 reactions and 71 genes.
The model assigns no subsystems; reactions are grouped by the KEGG pathway of their KEGG reaction, so a group may be only a fragment of its pathway. Arrows are two-way because the pipeline did not curate directions.

1. D-fructose-1,6-bisphosphate D-glyceraldehyde-3-phosphate-lyase (glycerone-phosphate-forming) (MNXR2184_i), EC 4.1.2.13
   D-fructofuranose 1,6-bisphosphate(4-) <=> D-glyceraldehyde 3-phosphate + glycerone phosphate  (intracellular)
   Genes: Halsa_0314 or Halsa_0384 or MetaCyc_GHYV_316_MONOMER or MetaCyc_GHYV_320_MONOMER

2. D-glyceraldehyde-3-phosphate:NAD+ oxidoreductase (phosphorylating) (MNXR2549_i), EC 1.2.1.12, 1.2.1.13, 1.2.1.59
   H(+) + NADH(2-) + 3-phosphonato-D-glyceroyl phosphate(4-) <=> D-glyceraldehyde 3-phosphate + NAD(+) + phosphate  (intracellular)
   Genes: Halsa_0842 or MetaCyc_GHYV_846_MONOMER

3. D-glyceraldehyde-3-phosphate aldose-ketose-isomerase (MNXR5115_i), EC 5.3.1.1
   glycerone phosphate <=> D-glyceraldehyde 3-phosphate  (intracellular)
   Genes: Halsa_0844 or MetaCyc_GHYV_848_MONOMER

4. D-glyceraldehyde-3-phosphate:ferredoxin oxidoreductase (MNXR8399_i), EC 1.2.7.5, 1.2.7.6
   2 H(+) + 3-phospho-D-glycerate + 2 reduced ferredoxin <=> 2 oxidized ferredoxin + H2O + D-glyceraldehyde 3-phosphate  (intracellular)
   Genes: Halsa_0727

5. D-glyceraldehyde-3-phosphate:NADP+ oxidoreductase (phosphorylating) (MNXR2550_i), EC 1.2.1.13, 1.2.1.59
   H(+) + 3-phosphonato-D-glyceroyl phosphate(4-) + NADPH <=> NADP(+) + D-glyceraldehyde 3-phosphate + phosphate  (intracellular)
   Genes: Halsa_0842

6. D-glyceraldehyde 3-phosphate:NADP+ oxidoreductase (MNXR6972_i), EC 1.2.1.9
   H2O + NADP(+) + D-glyceraldehyde 3-phosphate <=> 2 H(+) + 3-phospho-D-glycerate + NADPH  (intracellular)
   Genes: Halsa_0727

7. 2-Phospho-D-glycerate 2,3-phosphomutase (MNXR4195_i), EC 5.4.2.1, 5.4.2.4
   3-phospho-D-glycerate <=> 2-phospho-D-glycerate  (intracellular)
   Genes: Halsa_0263 or Halsa_0845 or Halsa_1755 or Halsa_2208 or MetaCyc_GHYV_269_MONOMER or MetaCyc_GHYV_2274_MONOMER or MetaCyc_GHYV_849_MONOMER

8. 2-phospho-D-glycerate hydro-lyase (phosphoenolpyruvate-forming) (MNXR1898_i), EC 4.2.1.11
   H2O + phosphoenolpyruvate <=> 2-phospho-D-glycerate  (intracellular)
   Genes: Halsa_0846 or MetaCyc_GHYV_850_MONOMER

9. ATP:3-phospho-D-glycerate 1-phosphotransferase (MNXR4189_i), EC 2.7.2.3
   3-phosphonato-D-glyceroyl phosphate(4-) + ADP <=> 3-phospho-D-glycerate + ATP  (intracellular)
   Genes: Halsa_0843 or MetaCyc_GHYV_847_MONOMER

10. Ethanol:NADP+ oxidoreductase (MNXR649_i), EC 1.1.1.1, 1.1.1.184, 1.1.1.191, 1.1.1.2, 1.1.1.21, 1.1.1.215, 1.1.1.263, 1.1.1.265, 1.1.1.283, 1.1.1.71, 1.1.1.72, 1.1.1.79, 1.1.1.91
   H(+) + NADPH + acetaldehyde <=> ethanol + NADP(+)  (intracellular)
   Genes: Halsa_0175 or Halsa_1810

11. ethanol:NAD+ oxidoreductase (MNXR648_i), EC 1.1.1.1, 1.1.1.6, 1.1.1.71, 1.1.1.78
   H(+) + NADH(2-) + acetaldehyde <=> ethanol + NAD(+)  (intracellular)
   Genes: Halsa_0175 or Halsa_1810 or MetaCyc_GHYV_938_MONOMER

12. ethanol:cytochrome c oxidoreductase (MNXR59803_i), EC 1.1.2.8
   2 H(+) + 2 ferrocytochrome c + acetaldehyde <=> 2 ferricytochrome c + ethanol  (intracellular)
   Genes: Halsa_0175 or Halsa_1810

13. ethanol:cytochrome c oxidoreductase (MNXR61040_i), EC 1.1.2.7
   2 H(+) + 2 a reduced cytochrome cL + acetaldehyde <=> ethanol + 2 Cytochrome cL  (intracellular)
   Genes: Halsa_0175 or Halsa_1810

14. (S)-Lactate:NAD+ oxidoreductase (MNXR3215_i), EC 1.1.1.27
   H(+) + NADH(2-) + pyruvate <=> (S)-lactate + NAD(+)  (intracellular)
   Genes: Halsa_1287 or MetaCyc_GHYV_1305_MONOMER

15. enzyme N6-(dihydrolipoyl)lysine:NAD+ oxidoreductase (MNXR60456_i), EC 1.8.1.4
   H(+) + NADH(2-) + Enzyme N6-(lipoyl)lysine <=> dihydrolipoylprotein + NAD(+)  (intracellular)
   Genes: Halsa_0178 or Halsa_0788 or Halsa_0798 or Halsa_0799 or Halsa_0165 or Halsa_0166 or Halsa_0919 or Halsa_0920 or Halsa_0923 or Halsa_2295 or Halsa_2296 or Halsa_2297

16. acetyl-CoA:enzyme N6-(dihydrolipoyl)lysine S-acetyltransferase (MNXR15075_i), EC 2.3.1.12
   dihydrolipoylprotein + acetyl-CoA(4-) <=> CoA + [Dihydrolipoyllysine-residue acetyltransferase] S-acetyldihydrolipoyllysine  (intracellular)
   Genes: Halsa_0166 or Halsa_0923 or Halsa_2295 or Halsa_0165 or Halsa_0178 or Halsa_0788 or Halsa_0919 or Halsa_0920 or Halsa_2296 or Halsa_2297

17. R03270 (MNXR59470_i), EC 1.2.4.1
   H(+) + [Dihydrolipoyllysine-residue acetyltransferase] S-acetyldihydrolipoyllysine + Thiamine diphosphate <=> 2-Hydroxyethyl-ThPP + Enzyme N6-(lipoyl)lysine  (intracellular)
   Genes: Halsa_0165 or Halsa_0919 or Halsa_0920 or Halsa_2296 or Halsa_2297 or Halsa_0166 or Halsa_0178 or Halsa_0788 or Halsa_0923 or Halsa_2295

18. pyruvate:thiamin diphosphate acetaldehydetransferase (decarboxylating) (MNXR59103_i), EC 1.2.4.1, 2.2.1.6, 4.1.1.1
   H(+) + H(+) + pyruvate + Thiamine diphosphate <=> CO(2) + 2-Hydroxyethyl-ThPP  (intracellular)
   Genes: Halsa_0165 or Halsa_0919 or Halsa_0920 or Halsa_2296 or Halsa_2297 or Halsa_1147 or Halsa_1425 or Halsa_1426 or Halsa_0166 or Halsa_0178 or Halsa_0788 or Halsa_0923 or Halsa_2295 or MetaCyc_GHYV_172_MONOMER or MetaCyc_GHYV_932_MONOMER or MetaCyc_GHYV_2363_MONOMER

19. pyruvate:ferredoxin 2-oxidoreductase (CoA-acetylating) (MNXR56605_i), EC 1.2.7.-, 1.2.7.1
   H(+) + CO(2) + reduced ferredoxin + acetyl-CoA(4-) <=> CoA + oxidized ferredoxin + pyruvate  (intracellular)
   Genes: Halsa_0165 or Halsa_0166 or Halsa_0178 or Halsa_0723 or Halsa_0788 or Halsa_0919 or Halsa_0920 or Halsa_0923 or Halsa_2295 or Halsa_2296 or Halsa_2297 or Halsa_2334 or MetaCyc_GHYV_2401_MONOMER

20. ATP:pyruvate 2-O-phosphotransferase (MNXR4545_i), EC 2.7.1.40
   pyruvate + ATP <=> H(+) + ADP + phosphoenolpyruvate  (intracellular)
   Genes: Halsa_1816 or MetaCyc_GHYV_1859_MONOMER

21. Acetaldehyde:NAD+ oxidoreductase (MNXR657_i), EC 1.17.1.4, 1.2.1.18, 1.2.1.19, 1.2.1.21, 1.2.1.22, 1.2.1.24, 1.2.1.28, 1.2.1.3, 1.2.1.31, 1.2.1.32, 1.2.1.36, 1.2.1.39, 1.2.1.41, 1.2.1.46, 1.2.1.47, 1.2.1.48, 1.2.1.5, 1.2.1.69, 1.2.1.8, 1.5.1.12
   H2O + acetaldehyde + NAD(+) <=> 2 H(+) + NADH(2-) + acetate  (intracellular)
   Genes: MetaCyc_GHYV_1009_MONOMER

22. Acetate:CoA ligase (ADP-forming) (MNXR9724_i), EC 6.2.1.13
   CoA + acetate + ATP <=> acetyl-CoA(4-) + ADP + phosphate  (intracellular)
   Genes: MetaCyc_GHYV_795_MONOMER

23. ATP:D-fructose-6-phosphate 1-phosphotransferase (MNXR39694_i), EC 2.7.1.11
   H(+) + D-fructofuranose 1,6-bisphosphate(4-) + ADP <=> ATP + beta-D-fructofuranose 6-phosphate(2-)  (intracellular)
   Genes: Halsa_0309 or Halsa_1502 or Halsa_1817 or Halsa_1169 or MetaCyc_GHYV_315_MONOMER or MetaCyc_GHYV_1860_MONOMER or MetaCyc_GHYV_1532_MONOMER

24. D-Fructose-1,6-bisphosphate 1-phosphohydrolase (MNXR39683_i), EC 3.1.3.11
   H2O + D-fructofuranose 1,6-bisphosphate(4-) <=> beta-D-fructofuranose 6-phosphate(2-) + phosphate  (intracellular)
   Genes: Halsa_1169 or Halsa_0309 or Halsa_1502 or Halsa_1817 or MetaCyc_GHYV_1182_MONOMER

25. alpha-D-Glucose 6-phosphate ketol-isomerase (MNXR35757_i), EC 5.3.1.9
   beta-D-fructofuranose 6-phosphate(2-) <=> alpha-D-glucose 6-phosphate(2-)  (intracellular)
   Genes: Halsa_2143

26. Protein-N(pai)-phosphohistidine:sugar N(pai)-phosphotransferase (MNXR15133_i), EC 2.7.1.69
   2 H(+) + alpha-D-glucose 6-phosphate(2-) + Protein histidine <=> D-glucopyranose + Protein N(pi)-phospho-L-histidine  (intracellular)
   Genes: Halsa_0150

27. Protein-N(pai)-phosphohistidine:sugar N(pai)-phosphotransferase (MNXR15929_i), EC 2.7.1.69
   2 H(+) + arbutin 6-phosphate + Protein histidine <=> hydroquinone O-beta-D-glucopyranoside + Protein N(pi)-phospho-L-histidine  (intracellular)
   Genes: Halsa_0150

28. Protein-N(pai)-phosphohistidine:sugar N(pai)-phosphotransferase (MNXR59641_i), EC 2.7.1.69
   2 H(+) + salicin-6-phosphate + Protein histidine <=> salicin + Protein N(pi)-phospho-L-histidine  (intracellular)
   Genes: Halsa_0150

29. alpha-D-Glucose 1-phosphate 1,6-phosphomutase (MNXR34277_i), EC 5.4.2.10, 5.4.2.2, 5.4.2.5, 5.4.2.6, 5.4.2.8
   alpha-D-glucose 6-phosphate(2-) <=> alpha-D-glucose 1-phosphate(2-)  (intracellular)
   Genes: Halsa_0449 or MetaCyc_GHYV_458_MONOMER or MetaCyc_GHYV_984_MONOMER or MetaCyc_GHYV_1172_MONOMER

30. alpha-D-Glucose 6-phosphate ketol-isomerase (MNXR6501_i), EC 5.1.3.15, 5.3.1.9
   alpha-D-glucose 6-phosphate(2-) <=> beta-D-glucose 6-phosphate(2-)  (intracellular)
   Genes: Halsa_2143

31. D-glucose-6-phosphate aldose-ketose-isomerase (MNXR31472_i), EC 5.3.1.9
   beta-D-fructofuranose 6-phosphate(2-) <=> beta-D-glucose 6-phosphate(2-)  (intracellular)
   Genes: Halsa_2143 or MetaCyc_GHYV_2209_MONOMER

32. ATP:beta-D-glucose 6-phosphotransferase (MNXR5673_i), EC 2.7.1.1, 2.7.1.2
   H(+) + beta-D-glucose 6-phosphate(2-) + ADP <=> beta-D-glucose + ATP  (intracellular)
   Genes: Halsa_0834 or MetaCyc_GHYV_838_MONOMER

33. D-glucose 1-epimerase (MNXR6549_i), EC 5.1.3.3
   beta-D-glucose <=> alpha-D-glucose  (intracellular)
   Genes: Halsa_0907

34. ATP:alpha-D-glucose 6-phosphotransferase (MNXR14890_i), EC 2.7.1.1, 2.7.1.2
   H(+) + alpha-D-glucose 6-phosphate(2-) + ADP <=> ATP + alpha-D-glucose  (intracellular)
   Genes: Halsa_0834

35. alpha-D-Glucose 6-phosphate phosphohydrolase (MNXR14892_i), EC 3.1.3.9
   H2O + alpha-D-glucose 6-phosphate(2-) <=> phosphate + alpha-D-glucose  (intracellular)
   Genes: Halsa_0834

36. Polyphosphate:D-glucose 6-phosphotransferase (MNXR14977_i), EC 2.7.1.63
   an oligophosphate + alpha-D-glucose <=> an oligophosphate + alpha-D-glucose 6-phosphate(2-)  (intracellular)
   Genes: Halsa_0834

37. Polyphosphate:D-glucose 6-phosphotransferase (MNXR14975_i), EC 2.7.1.63
   beta-D-glucose + an oligophosphate <=> an oligophosphate + beta-D-glucose 6-phosphate(2-)  (intracellular)
   Genes: Halsa_0834

38. Arbutin 6-phosphate glucohydrolase (MNXR15930_i), EC 3.2.1.86
   H2O + arbutin 6-phosphate <=> hydroquinone + beta-D-glucose 6-phosphate(2-)  (intracellular)
   Genes: Halsa_0144 or Halsa_0145

39. Salicin 6-phosphate glucohydrolase (MNXR54928_i), EC 3.2.1.86
   H2O + salicin-6-phosphate <=> salicyl alcohol + beta-D-glucose 6-phosphate(2-)  (intracellular)
   Genes: Halsa_0144 or Halsa_0145

40. ADP:D-glucose 6-phosphotransferase (MNXR18585_i), EC 2.7.1.147
   H(+) + AMP + beta-D-glucose 6-phosphate(2-) <=> beta-D-glucose + ADP  (intracellular)
   Genes: Halsa_0834

41. ADP:D-glucose 6-phosphotransferase (MNXR18584_i), EC 2.7.1.147
   H(+) + AMP + alpha-D-glucose 6-phosphate(2-) <=> ADP + alpha-D-glucose  (intracellular)
   Genes: Halsa_0834

42. ADP:D-fructose-6-phosphate 1-phosphotransferase (MNXR39702_i), EC 2.7.1.146
   H(+) + AMP + D-fructofuranose 1,6-bisphosphate(4-) <=> ADP + beta-D-fructofuranose 6-phosphate(2-)  (intracellular)
   Genes: Halsa_0309 or Halsa_1169 or Halsa_1502 or Halsa_1817

43. 3-phospho-D-glycerate 1,2-phosphomutase (MNXR1775_i), EC 5.4.2.1, 5.4.2.4
   H(+) + 2,3-bisphosphonato-D-glycerate(5-) <=> 3-phosphonato-D-glyceroyl phosphate(4-)  (intracellular)
   Genes: MetaCyc_GHYV_1797_MONOMER

Genes: Halsa_0314, Halsa_0384, MetaCyc_GHYV_316_MONOMER, MetaCyc_GHYV_320_MONOMER, Halsa_0175, Halsa_1810, MetaCyc_GHYV_938_MONOMER, Halsa_0165, Halsa_0919, Halsa_0920, Halsa_2296, Halsa_2297, Halsa_1147, Halsa_1425, Halsa_1426, Halsa_0166, Halsa_0178, Halsa_0788, Halsa_0923, Halsa_2295, MetaCyc_GHYV_172_MONOMER, MetaCyc_GHYV_932_MONOMER, MetaCyc_GHYV_2363_MONOMER, Halsa_1287, MetaCyc_GHYV_1305_MONOMER, Halsa_1816, MetaCyc_GHYV_1859_MONOMER, Halsa_0846, MetaCyc_GHYV_850_MONOMER, Halsa_0263, Halsa_0845, Halsa_1755, Halsa_2208, MetaCyc_GHYV_269_MONOMER, MetaCyc_GHYV_2274_MONOMER, MetaCyc_GHYV_849_MONOMER, Halsa_0842, MetaCyc_GHYV_846_MONOMER, Halsa_0844, MetaCyc_GHYV_848_MONOMER, Halsa_0309, Halsa_1502, Halsa_1817, Halsa_1169, MetaCyc_GHYV_315_MONOMER, MetaCyc_GHYV_1860_MONOMER, MetaCyc_GHYV_1532_MONOMER, MetaCyc_GHYV_1182_MONOMER, Halsa_0150, Halsa_2143, Halsa_0449, MetaCyc_GHYV_458_MONOMER, MetaCyc_GHYV_984_MONOMER, MetaCyc_GHYV_1172_MONOMER, MetaCyc_GHYV_2209_MONOMER, Halsa_0834, MetaCyc_GHYV_838_MONOMER, Halsa_0907, Halsa_0798, Halsa_0799, Halsa_0843, MetaCyc_GHYV_847_MONOMER, Halsa_0144, Halsa_0145, Halsa_0727, Halsa_0723, Halsa_2334, MetaCyc_GHYV_2401_MONOMER, MetaCyc_GHYV_1797_MONOMER, MetaCyc_GHYV_795_MONOMER, MetaCyc_GHYV_1009_MONOMER